Halo_GEM_v2 (Halo-GEM), a genome-scale metabolic model of an organism that the file does not name: subsystems with one or two reactions (part 3 of 5)

fatty acid biosynthesis initiation (bacteria and plants);biotin-carboxyl carrier protein assembly;candicidin biosynthesis;glyoxylate assimilation;3-hydroxypropanoate cycle;3-hydroxypropanoate/4-hydroxybutanate cycle
1. acetyl-CoA carboxylase;biotin carboxylase;acetyl/propionyl-coa carboxylase alpha chain;acetyl-CoA carboxyltransferase;acetyl CoA carboxytransferase;acetyl-CoA carboxytransferase, EC 2.1.3.15
   Acetyl-CoA + a [BCCP dimer]-N6-carboxybiotinyl-L-lysine -> Malonyl CoA + a [BCCP dimer]-N6-biotinyl-L-lysine  (cytosol)
   Genes: TD01GL000539 or TD01GL001636

assimilatory sulfate reduction II
1. assimilatory sulfite reductase (ferredoxin);octaheme sulfite reductase;hydrogen sulfide:ferredoxin oxidoreductase;dissimilatory sulfite reductase, EC 1.8.7.1
   8 H+ + 6 Reduced-ferredoxins + sulfite -> 3 H2O + hydrogen sulfide + 6 Oxidized-ferredoxins  (cytosol)
   Genes: TD01GL001837

L-lysine fermentation to acetate and butanoate
1. (S)-5-amino-3-oxohexanoate cleavage enzyme, EC 2.3.1.247
   Acetyl-CoA + (S)-5-amino-3-oxohexanoate <-> Acetoacetate + (S)-3-aminobutanoyl-CoA  (cytosol)
   Genes: TD01GL002428

plastoquinol-9 biosynthesis I;vitamin E biosynthesis (tocopherols);L-tyrosine degradation I
1. 4-hydroxyphenylpyruvate dioxygenase, EC 1.13.11.27
   O2 + 3-(4-Hydroxyphenyl)pyruvate -> CO2 + homogentisate  (cytosol)
   Genes: TD01GL003564

CDP-diacylglycerol biosynthesis III
1. phosphate acyltransferase, EC 2.3.1.274
   Acyl-[acyl-carrier protein] + phosphate <-> Acyl carrier protein + Acyl-Phosphates  (cytosol)
   Genes: TD01GL002269

octanoyl-[acyl-carrier protein] biosynthesis (mitochondria, yeast);palmitate biosynthesis II (bacteria and plant cytoplasm)
1. beta-ketohexanoyl-[acp] synthase;butyryl-[acp]:malonyl-[acyl-carrier protein] C-acyltransferase (decarboxylating);3-oxo-hexanoyl-[acp] synthase, EC 2.3.1.179, 2.3.1.41
   Butyryl-ACP + Malonyl-[acyl-carrier protein] + H+ -> 3-Oxohexanoyl-[acyl-carrier protein] + Acyl carrier protein + CO2  (cytosol)
   Genes: TD01GL000147
2. 3-oxo-octanoyl-[acp] synthase;hexanoyl-[acp]:malonyl-[acyl-carrier protein] C-acyltransferase (decarboxylating);beta-ketooctanoyl-[acp] synthase, EC 2.3.1.179, 2.3.1.41
   Hexanoyl-ACP + Malonyl-[acyl-carrier protein] + H+ -> 3-Oxooctanoyl-[acyl-carrier protein] + Acyl carrier protein + CO2  (cytosol)
   Genes: TD01GL000147

mono-trans, poly-cis decaprenyl phosphate biosynthesis
1. decaprenyl diphosphate phosphatase
   mono-trans,octa-cis-decaprenyl diphosphate + H2O -> trans,octacis-decaprenyl phosphate + H+ + phosphate  (cytosol)
   Genes: TD01GL003775

guanosine deoxyribonucleotides de novo biosynthesis II
1. GDP reductase;2'-deoxyguanosine 5'-diphosphate:oxidized NrdH glutaredoxin-like protein oxidoreductase, EC 1.17.4.1
   GDP + Reduced-NrdH-Proteins -> H2O + DGDP + Oxidized-NrdH-Proteins  (cytosol)
   Genes: TD01GL002250

2-methylcitrate cycle II;L-isoleucine biosynthesis IV;2-methylcitrate cycle I;beta-alanine biosynthesis II
1. propionyl-CoA synthetase;propanoate:CoA ligase (AMP-forming);propionate-CoA ligase, EC 6.2.1.17
   ATP + CoA + propanoate -> AMP + Diphosphate + Propanoyl-CoA  (cytosol)
   Genes: TD01GL001777

L-homomethionine biosynthesis
1. 2-oxo-5-methylthiopentanoate aminotransferase
   5-(methylsulfanyl)-2-oxopentanoate + Amino-Acids-20 <-> 2-Oxo-carboxylates + L-homomethionine  (cytosol)
   Genes: TD01GL000590

gondoate biosynthesis (anaerobic)
1. (11Z)-3-oxo-icos-11-enoyl-[acp] reductase, EC 1.1.1.100
   11Z-3-oxo-icos-11-enoyl-ACPs + NADPH + H+ -> 3R-11Z-3-hydroxy-icos-11-enoyl-ACPs + NADP+  (cytosol)
   Genes: TD01GL002055

clavulanate biosynthesis
1. clavulanate dehydrogenase
   clavaldehyde + NADPH + H+ <-> clavulanate + NADP+  (cytosol)
   Genes: TD01GL000893

biotin-carboxyl carrier protein assembly
1. biotin--[acetyl-CoA carboxylase] synthetase;biotin-[acetyl-CoA-carboxylase] ligase, EC 6.3.4.15
   ATP + 3-methylcrotonoyl-CoA-carboxylase-lysine + Biotin -> AMP + BCCP-biotin-L-lysine + Diphosphate + H+  (cytosol)
   Genes: TD01GL000171

terminal olefins biosynthesis II
1. fatty-acyl-[acp] elongase/decarboxylase
   Acyl-[acyl-carrier protein] + A(H2) + Malonyl CoA + H+ -> Acyl carrier protein + an oxidized electron carrier + 2 CO2 + CoA + Terminal-Olefins  (cytosol)
   Genes: TD01GL001163

acyl carrier protein activation;acyl carrier protein metabolism
1. CoA:apo-[acyl-carrier protein]-pantetheinephosphotransferase;holo-[acyl-carrier-protein] synthase;holo-[acyl carrier protein] synthase;4'-phosphopantetheinyl transferase, EC 2.7.8.7
   Myosin light chain + CoA -> Adenosine 3',5'-bisphosphate + ACP + H+  (cytosol)
   Genes: TD01GL002224

oxalate degradation VI;oxalate degradation III;formate oxidation to CO2;purine nucleobases degradation II (anaerobic);purine nucleobases degradation I (anaerobic)
1. NAD-dependent formate dehydrogenase;NAD+-dependent formate dehydrogenase, EC 1.17.1.9
   formate + NAD+ <-> CO2 + NADH  (cytosol)
   Genes: TD01GL000419 or TD01GL000420

palmitoleate biosynthesis I (from (5Z)-dodec-5-enoate);palmitoleate biosynthesis II (plants and bacteria)
1. palmitoleoyl-[acp] thioesterase, EC 3.1.2.14
   H2O + O-(S-9Z-hexadecenoylpantetheine-4'-phosphoryl)-L-serine residue -> Acyl carrier protein + palmitoleate + H+  (cytosol)
   Genes: TD01GL002597

UDP-N-acetyl-alpha-D-galactosaminuronate biosynthesis;UDP-2,3-diacetamido-2,3-dideoxy-alpha-D-mannuronate biosynthesis
1. UDP-N-acetylglucosamine 6-dehydrogenase;UDP-N-acetyl-alpha-D-glucosamine 6-dehydrogenase, EC 1.1.1.136
   H2O + 2 NAD+ + UDP-N-acetyl-D-glucosamine -> 2 NADH + 3 H+ + UDP-N-acetyl-alpha-D-glucosaminouronate  (cytosol)
   Genes: TD01GL002513

superpathway of (Kdo)2-lipid A biosynthesis
1. palmitoleoyl acyltransferase, EC 2.3.1.242
   KDO(2)-lipid IV(A) + O-(S-9Z-hexadecenoylpantetheine-4'-phosphoryl)-L-serine residue -> Acyl carrier protein + Kdo2-(palmitoleoyl)-lipid IVA  (cytosol)
   Genes: TD01GL002921

guaiacylglycerol-beta-guaiacyl ether degradation
1. beta-etherase
   (2R)-3-hydroxy-1-(4-hydroxy-3-methoxyphenyl)-2-(2-methoxyphenoxy)propan-1-one + Reduced glutathione -> (2R)-2-(glutathion-S-yl)-3-hydroxy-1-(4-hydroxy-3-methoxyphenyl)propan-1-one + guaiacol  (cytosol)
   Genes: TD01GL003028

photosynthesis light reactions
1. ferredoxin-NADP+ oxidoreductase;ferredoxinmdashNADP+ reductase;ferredoxin-NADP oxidoreductase;ferredoxin-NADP+ reductase, EC 1.18.1.2
   NADP+ + H+ + 2 Reduced-ferredoxins <-> NADPH + 2 Oxidized-ferredoxins  (cytosol)
   Genes: TD01GL003656

L-threonine degradation V;2-oxobutanoate degradation I
1. 2-oxobutanoate dehydrogenase, EC 1.2.1.25
   2-Oxobutanoate + CoA + NAD+ -> CO2 + NADH + Propanoyl-CoA  (cytosol)
   Genes: TD01GL001060

L-isoleucine biosynthesis II
1. beta-methyl-D-malate hydro-lyase (2-methylmaleate-forming)
   citraconate + H2O -> (2R,3S)-3-methylmalate  (cytosol)
   Genes: TD01GL001628
2. 3-methylmalate dehydrogenase;beta-methyl-D-malate dehydrogenase
   (2R,3S)-3-methylmalate + NAD+ -> 2-Oxobutanoate + CO2 + NADH  (cytosol)
   Genes: TD01GL001629 or TD01GL002947

Fe(II) oxidation
1. ubiquinol--cytochrome-c reductase, EC 7.1.1.8
   2 Cytochromes-C-Oxidized + UQH2 <-> 2 H+ + 2 A-REDUCED-TORY-PROTEIN + UQ  (cytosol)
   Genes: TD01GL002318 or TD01GL002319 or TD01GL002320

lipoate biosynthesis and incorporation I
1. LIPoyl ligase 2;octanoyl transferase, EC 2.3.1.181
   3-methylcrotonoyl-CoA-carboxylase-lysine + Octanoyl-ACP -> Acyl carrier protein + Octanoylated-domains + H+  (cytosol)
   Genes: TD01GL001569

(8E,10E)-dodeca-8,10-dienol biosynthesis
1. myristoyl-CoA dehydrogenase, EC 1.3.8.8
   ETF-Oxidized + H+ + Tetradecanoyl-CoA (n-C14:0CoA) -> Trans-Tetradec-2-enoyl-CoA + ETF-Reduced  (cytosol)
   Genes: TD01GL001317

D-threitol degradation
1. D-threitol dehydrogenase, EC 1.1.1.403
   D-threitol + NAD+ <-> D-erythrulose + NADH + H+  (cytosol)
   Genes: TD01GL002084

staphylopine biosynthesis
1. histidine racemase, EC 5.1.1.24
   L-Histidine <-> D-histidine  (cytosol)
   Genes: TD01GL002444

Fe(II) oxidation;aerobic respiration I (cytochrome c);aerobic respiration III (alternative oxidase pathway);NADH to cytochrome bo oxidase electron transfer I;NADH to cytochrome bd oxidase electron transfer I;NAD/NADH phosphorylation and dephosphorylation
1. NADH dehydrogenase;NADH-ubiquinone oxidoreductase;proton-translocating NADH-quinone oxidoreductase;NADH:ubiquinone oxidoreductase (H+-transporting), EC 7.1.1.2
   NADH + H+ + UQ -> NAD+ + UQH2  (cytosol)
   Genes: TD01GL002642 or TD01GL000065

pyruvate fermentation to acetone;L-lysine fermentation to acetate and butanoate
1. butyryl-CoA:acetoacetate CoA-transferase;butyrate-acetoacetate CoA-transferase, EC 2.8.3.9
   Acetoacetate + Butanoyl-CoA <-> Acetoacetyl-CoA + butanoate  (cytosol)
   Genes: TD01GL000277

L-arginine biosynthesis IV (archaebacteria)
1. [LysW]-L-glutamate 5-phosphate reductase, EC 1.2.1.38
   C-terminal-gamma-(5-phospho-L-glutamyl )-L-glutamate group + NADPH + H+ -> C-terminal-gamma-(L-glutamyl 5-semialdehyde)-L-glutamyl group + NADP+ + phosphate  (cytosol)
   Genes: TD01GL003795

ethylmalonyl-CoA pathway;acetyl-CoA fermentation to butanoate II
1. crotonyl-CoA hydratase, EC 4.2.1.55
   (3R)-3-hydroxybutanoyl-CoA <-> H2O + Crotonoyl-CoA  (cytosol)
   Genes: TD01GL003540

biotin biosynthesis from 8-amino-7-oxononanoate II;biotin biosynthesis from 8-amino-7-oxononanoate I
1. biotin synthase, EC 2.8.1.6
   Dethiobiotin + 2 Reduced-2Fe-2S-Ferredoxins + 2 S-Adenosyl-L-methionine + S-sulfanyl-[sulfur acceptor] -> Biotin + 2 5'-Deoxyadenosine + 2 L-Methionine + 2 Oxidized-2Fe-2S-Ferredoxins + Unsulfurated-Sulfur-Acceptors  (cytosol)
   Genes: TD01GL000627

D-xylose degradation III;D-xylose degradation V;D-galactarate degradation II;D-glucarate degradation II;D-glucuronate degradation II;D-galacturonate degradation II;D-arabinose degradation III;trans-4-hydroxy-L-proline degradation II
1. alpha-ketoglutarate semialdehyde dehydrogenase;2,5-dioxovalerate dehydrogenase;2,5-dioxopentanoate dehydrogenase;alpha-ketoglutaric semialdehyde dehydrogenase, EC 1.2.1.26
   H2O + 2,5-dioxopentanoate + NADP+ -> 2-Oxoglutarate + NADPH + 2 H+  (cytosol)
   Genes: TD01GL000866

adenosylcobinamide-GDP biosynthesis from cobyrinate a,c-diamide
1. ATP:cob(I)yrinic acid-a,c-diamide Cobeta-adenosyltransferase
   2 ATP + 2 cob(I)yrinate a,c-diamide-[corrinoid adenosyltranferase] -> 2 adenosyl-cob(III)yrinate a,c-diamide + 2 RH + 2 Inorganic triphosphate  (cytosol)
   Genes: TD01GL002370 or TD01GL001465
2. adenosyl-cobyric acid synthase;adenosyl-cobyrate synthase, EC 6.3.5.10
   4 ATP + 4 H2O + adenosyl-cob(III)yrinate a,c-diamide + 4 L-Glutamine -> 4 ADP + adenosylcobyrate + 4 L-Glutamate + 4 H+ + 4 phosphate  (cytosol)
   Genes: TD01GL001527

streptomycin biosynthesis;CDP-4-dehydro-3,6-dideoxy-D-glucose biosynthesis
1. alpha-D-glucose-1-phosphate cytidylyltransferase, EC 2.7.7.33
   CTP + alpha-D-glucopyranose 1-phosphate + H+ <-> CDP-alpha-D-glucose + Diphosphate  (cytosol)
   Genes: TD01GL003263

ADP-L-glycero-beta-D-manno-heptose biosynthesis
1. heptose 7-phosphate kinase, EC 2.7.1.167
   ATP + D-glycero-D-manno-heptose 7-phosphate -> ADP + D-glycero-beta-D-manno-heptose 1,7-bisphosphate + H+  (cytosol)
   Genes: TD01GL000018
2. D-glycero-beta-D-manno-heptose-1,7-bisphosphate 7-phosphatase, EC 3.1.3.82
   H2O + D-glycero-beta-D-manno-heptose 1,7-bisphosphate -> D-Glycero-D-manno-heptose 1-phosphate + phosphate  (cytosol)
   Genes: TD01GL000005

nitrate reduction VIIIb (dissimilatory);NADH to cytochrome bo oxidase electron transfer II;NADH to cytochrome bd oxidase electron transfer II;aerobic respiration II (cytochrome c) (yeast);NAD/NADP-NADH/NADPH mitochondrial interconversion (yeast)
1. NADH:ubiquinone oxidoreductase (internal);NADH:ubiquinone oxidoreductase 2 (external);NADH:ubiquinone oxidoreductase 1 (external), EC 1.6.5.9
   NADH + H+ + UQ -> NAD+ + UQH2  (cytosol)
   Genes: TD01GL001223

glycerol-3-phosphate to cytochrome bo oxidase electron transfer;D-lactate to cytochrome bo oxidase electron transfer;pyruvate to cytochrome bo oxidase electron transfer;NADH to cytochrome bo oxidase electron transfer II;NADH to cytochrome bo oxidase electron transfer I;proline to cytochrome bo oxidase electron transfer;succinate to cytochrome bo oxidase electron transfer
1. ubiquinol oxidase (H+-transporting), EC 7.1.1.3
   O2 + 2 UQH2 -> 2 H2O + 2 UQ  (cytosol)
   Genes: TD01GL000932 or TD01GL000931 or TD01GL000933 or TD01GL000930

L-lysine degradation I;L-lysine degradation X;L-lysine degradation IV;L-lysine degradation III
1. 5-aminovalerate transaminase;5-aminovalerate aminotransferase, EC 2.6.1.48
   2-Oxoglutarate + 5-aminopentanoate <-> glutarate semialdehyde + L-Glutamate  (cytosol)
   Genes: TD01GL003508 or TD01GL003369 or TD01GL002450 or TD01GL000712

myo-inositol biosynthesis
1. myo-inositol-3-phosphate monophosphatase;inositol monopohsphatase;inositol-1(or 4)-monophosphatase;inositol monophosphatase;myo-inositol 3-phosphate monophosphatase, EC 3.1.3.25
   1D-myo-inositol 3-monophosphate + H2O -> myo-inositol + phosphate  (cytosol)
   Genes: TD01GL001987

TCA cycle III (animals);aerobic respiration I (cytochrome c);aerobic respiration II (cytochrome c) (yeast);aerobic respiration III (alternative oxidase pathway);succinate to cytochrome bd oxidase electron transfer;succinate to cytochrome bo oxidase electron transfer
1. succinate dehydrogenase;succinate:quinone oxidoreductase;succinate dehydrogenase (ubiquinone);succinate-ubiquinone reductase, EC 1.3.5.1
   Succinate + UQ -> Fumarate + UQH2  (cytosol)
   Genes: TD01GL001055 or TD01GL001057 or TD01GL001056 or TD01GL001054

2-aminoethylphosphonate degradation II;2-aminoethylphosphonate degradation I
1. 2-aminoethylphosphonate aminotransferase, EC 2.6.1.37
   (2-aminoethyl)phosphonate + Pyruvate <-> phosphonoacetaldehyde + L-Alanine  (cytosol)
   Genes: TD01GL003426

(S)-lactate fermentation to propanoate, acetate and hydrogen;pyruvate fermentation to propanoate I;glycerol-3-phosphate to fumarate electron transfer;hydrogen to fumarate electron transfer;reductive TCA cycle II;incomplete reductive TCA cycle;reductive TCA cycle I;mixed acid fermentation;NADH to fumarate electron transfer;TCA cycle VI (Helicobacter)
1. fumarate reductase, EC 1.3.5.4
   Fumarate + MQH2 <-> Menaquinones + Succinate  (cytosol)
   Genes: TD01GL002096 or TD01GL002097

nitrate reduction VIIIb (dissimilatory)
1. ubiquinol:nitrate oxidoreductase, EC 1.7.5.1
   nitrate + UQH2 -> H2O + Nitrite + UQ  (cytosol)
   Genes: TD01GL002108

phenylacetate degradation I (aerobic);benzoyl-CoA degradation I (aerobic)
1. 2,3-dehydroadipyl-CoA hydratase, EC 4.2.1.17
   (3S)-3-Hydroxyadipyl-CoA <-> H2O + trans-2,3-dehydroadipyl-coA  (cytosol)
   Genes: TD01GL003529

L-arginine biosynthesis II (acetyl cycle)
1. ornithine acetyltransferase;acetylornithine acetyltransferase, EC 2.3.1.35
   L-Glutamate + N2-Acetyl-L-ornithine -> N-Acetyl-L-glutamate + Ornithine  (cytosol)
   Genes: TD01GL002291

UMP biosynthesis I
1. dihydroorotate dehydrogenase, EC 1.3.5.2
   (S)-Dihydroorotate + ETR-Quinones -> ETR-Quinols + Orotate  (cytosol)
   Genes: TD01GL001120

nitrate reduction IX (dissimilatory);nitrate reduction VIII (dissimilatory);nitrate reduction III (dissimilatory)
1. nitrate reductase;menaquinol:nitrate oxidoreductase, EC 1.7.5.1
   MQH2 + nitrate -> H2O + Menaquinones + Nitrite  (cytosol)
   Genes: TD01GL002105 or TD01GL002108

indolmycin biosynthesis;indole-3-acetate biosynthesis I
1. L-tryptophan:pyruvate aminotransferase;tryptophanmdashpyruvate aminotransferase, EC 2.6.1.99
   Pyruvate + L-Tryptophan <-> (indol-3-yl)pyruvate + L-Alanine  (cytosol)
   Genes: TD01GL003196 or TD01GL000684

fatty acid beta-oxidation I (generic)
1. acyl-CoA dehydrogenase
   ETF-Oxidized + H+ + Saturated-Fatty-Acyl-CoA -> ETF-Reduced + trans-2,3-dehydroacyl-CoA  (cytosol)
   Genes: TD01GL002124

NADH to hydrogen peroxide electron transfer;NADH to trimethylamine N-oxide electron transfer;NADH to dimethyl sulfoxide electron transfer;nitrate reduction VIII (dissimilatory);NADH to fumarate electron transfer
1. NADH:menaquinone oxidoreductase (H+-transporting)
   Menaquinones + NADH + H+ -> MQH2 + NAD+  (cytosol)
   Genes: TD01GL002642

5-oxo-L-proline metabolism
1. glutathione-specific gamma-glutamylcyclotransferase, EC 4.3.2.7
   Reduced glutathione -> 5-oxo-L-proline + Cys Gly  (cytosol)
   Genes: TD01GL003394

hydrogen sulfide biosynthesis II (mammalian)
1. L-cysteine desulfhydrase;L-cysteine desulfidase, EC 4.4.1.1, 4.4.1.28
   H2O + L-Cysteine -> ammonium + hydrogen sulfide + Pyruvate  (cytosol)
   Genes: TD01GL002222 or TD01GL000406

glycerophosphodiester degradation;glycerol degradation I;glycerol-3-phosphate shuttle
1. glycerol-3-phosphate dehydrogenase, EC 1.1.5.3
   ETR-Quinones + Glycerol 3-phosphate -> Dihydroxyacetone phosphate + ETR-Quinols  (cytosol)
   Genes: TD01GL002131

TCA cycle III (animals);TCA cycle V (2-oxoglutarate:ferredoxin oxidoreductase);methylaspartate cycle;TCA cycle II (plants and fungi);TCA cycle I (prokaryotic);partial TCA cycle (obligate autotrophs);TCA cycle VII (acetate-producers);TCA cycle IV (2-oxoglutarate decarboxylase);reductive TCA cycle II;reductive TCA cycle I;ethylene biosynthesis V (engineered);glyoxylate cycle;L-glutamine biosynthesis III;mixed acid fermentation;TCA cycle VI (Helicobacter)
1. D-threo-isocitrate hydro-lyase (cis-aconitate-forming);aconitate hydratase;aconitase
   Cis-Aconitate + H2O <-> D-threo-isocitrate  (cytosol)
   Genes: TD01GL003213

L-alanine degradation I
1. D-alanine:quinone oxidoreductase (deaminating)
   H2O + D-Alanine + ETR-Quinones -> ammonium + ETR-Quinols + Pyruvate  (cytosol)
   Genes: TD01GL003398

glucose and glucose-1-phosphate degradation;glucose degradation (oxidative);L-ascorbate biosynthesis VI (engineered pathway)
1. glucose dehydrogenase;D-glucose dehydrogenase, EC 1.1.5.2
   D-Glucose + UQ -> D-glucono-1,5-lactone + UQH2  (cytosol)
   Genes: TD01GL000836

L-arginine biosynthesis III (via N-acetyl-L-citrulline);L-arginine biosynthesis II (acetyl cycle);L-ornithine biosynthesis I
1. acetylglutamate kinase, EC 2.7.2.8
   N-Acetyl-L-glutamate + ATP <-> ADP + N-Acetyl-L-glutamyl 5-phosphate  (cytosol)
   Genes: TD01GL000503

D-altritol and galactitol degradation
1. galactitol 2-dehydrogenase, EC 1.1.1.16
   galactitol + NAD+ -> NADH + H+ + keto-D-tagatose  (cytosol)
   Genes: TD01GL001031

butanol and isobutanol biosynthesis (engineered)
1. glycine oxidase/deaminase, EC 1.4.3.3, 1.4.3.19
   H2O + Glycine + O2 -> ammonium + Glyoxylate + Hydrogen peroxide  (cytosol)
   Genes: TD01GL003211

TCA cycle V (2-oxoglutarate:ferredoxin oxidoreductase);methylaspartate cycle;TCA cycle I (prokaryotic);partial TCA cycle (obligate autotrophs);TCA cycle VII (acetate-producers);TCA cycle IV (2-oxoglutarate decarboxylase);reductive TCA cycle I;NAD/NADP-NADH/NADPH cytosolic interconversion (yeast);ethylene biosynthesis V (engineered);L-glutamine biosynthesis III;mixed acid fermentation;TCA cycle VI (Helicobacter)
1. NADP+-dependent isocitrate dehydrogenase;NADP-dependent isocitrate dehydrogenase, EC 1.1.1.42
   NADP+ + D-threo-isocitrate <-> 2-Oxoglutarate + CO2 + NADPH  (cytosol)
   Genes: TD01GL001107

salinosporamide A biosynthesis
1. 5-chloro-4-hydroxy-2-oxopentanoate decarboxylase
   CoA + 5-chloro-4-hydroxy-2-oxopentanoate + 2 Oxidized-ferredoxins -> CO2 + 4-chloro-3-hydroxybutyryl-CoA + H+ + 2 Reduced-ferredoxins  (cytosol)
   Genes: TD01GL003553

reductive acetyl coenzyme A pathway I (homoacetogenic bacteria);carbon tetrachloride degradation II
1. NADP-dependent formate dehydrogenase, EC 1.17.1.10
   formate + NADP+ <-> CO2 + NADPH  (cytosol)
   Genes: TD01GL003330

cannabinoid biosynthesis
1. hexanoate-CoA ligase;hexanoyl-CoA synthetase, EC 6.2.1.2
   ATP + CoA + Hexanoate (n-C6:0) -> AMP + hexanoyl-CoA + Diphosphate  (cytosol)
   Genes: TD01GL000570

pentachlorophenol degradation
1. pentachlorophenol hydroxylase, EC 1.14.13.50
   NADPH + O2 + pentachlorophenol + H+ -> Chloride + H2O + 2,3,5,6-tetrachloro-1,4-benzoquinone + NADP+  (cytosol)
   Genes: TD01GL003547

picolinate degradation
1. 6-hydroxypicolinate 3-monooxygenase
   6-hydroxypicolinate + NADH + O2 + H+ -> H2O + 3,6-dihydroxypicolinate + NAD+  (cytosol)
   Genes: TD01GL003742

L-isoleucine degradation I
1. 3-methyl-2-oxopentanoate dehydrogenase;2-keto-3-methyl-valerate dehydrogenase, EC 1.2.1.25
   (S)-3-Methyl-2-oxopentanoate + CoA + NAD+ <-> 2-methylbutanoyl-CoA + CO2 + NADH  (cytosol)
   Genes: TD01GL001060 or TD01GL000554

adenosylcobalamin salvage from cobalamin;cobalamin salvage (eukaryotic)
1. cob(II)alamin reductase
   2 CPD-20904 + Reduced-Flavoproteins -> 2 CPD-20905 + Oxidized-Flavoproteins + 2 H+  (cytosol)
   Genes: TD01GL002016

chitin degradation III (Serratia);chitin degradation II (Vibrio)
1. N-acetyl-beta-glucosaminidase, EC 3.2.1.52
   Chitobiose + H2O -> 2 N-Acetyl-D-glucosamine  (cytosol)
   Genes: TD01GL001074

digitoxigenin biosynthesis
1. progesterone 5beta-reductase
   NADPH + progesterone + H+ -> 5beta-pregnan-3,20 dione + NADP+  (cytosol)
   Genes: TD01GL002180

guanosine nucleotides degradation III;guanosine nucleotides degradation I;guanosine nucleotides degradation II
1. 5'-GMP-nucleotidase;guanosine-5'-phosphate phosphohydrolase;GMP 5'-nucleotidase, EC 3.1.3.5
   H2O + GMP -> Guanosine + phosphate  (cytosol)
   Genes: TD01GL002562

nicotine degradation I (pyridine pathway);S-methyl-5-thio-alpha-D-ribose 1-phosphate degradation I
1. 2-oxoglutaramate amidase;2-oxoglutaramate omega-amidase;2-ketoglutaramate amidase, EC 3.5.1.111
   2-oxoglutaramate + H2O -> 2-Oxoglutarate + ammonium  (cytosol)
   Genes: TD01GL001762

UDP-N-acetyl-D-glucosamine biosynthesis II;anhydromuropeptides recycling I;UDP-N-acetyl-D-galactosamine biosynthesis II;UDP-N-acetyl-D-glucosamine biosynthesis I
1. UDP-N-acetylglucosamine pyrophosphorylase;UDP-N-acetylglucosamine diphosphorylase;N-acetylglucosamine-1-phosphate uridyltransferase;N-acetylglucosamine-1-phosphate uridylyltransferase, EC 2.7.7.23
   N-acetyl-alpha-D-glucosamine 1-phosphate + H+ + UTP -> Diphosphate + UDP-N-acetyl-D-glucosamine  (cytosol)
   Genes: TD01GL003773

heme a biosynthesis
1. heme o synthase;heme O synthase, EC 2.5.1.141
   H2O + Farnesyl diphosphate + Protoheme -> Heme O + Diphosphate  (cytosol)
   Genes: TD01GL001723 or TD01GL000934

cyclooctatin biosynthesis
1. cyclooctatin synthase, EC 1.14.99.62
   cyclooctat-9-en-5,7-diol + A(H2) + O2 -> an oxidized electron carrier + H2O + cyclooctatin  (cytosol)
   Genes: TD01GL000474

ketolysis;TCA cycle VI (Helicobacter)
1. succinyl-CoA:acetoacetate CoA-transferase, EC 2.8.3.5
   Acetoacetate + Succinyl-CoA <-> Acetoacetyl-CoA + Succinate  (cytosol)
   Genes: TD01GL001910 or TD01GL001911

L-ascorbate biosynthesis I (L-galactose pathway)
1. L-galactose-1-phosphate phosphatase;L-galactose 1-phosphate phosphatase, EC 3.1.3.93
   H2O + beta-L-galactose 1-phosphate -> L-Galactose + phosphate  (cytosol)
   Genes: TD01GL001987

L-arginine degradation XII;L-arginine degradation IX (arginine:pyruvate transaminase pathway);L-arginine degradation VIII (arginine oxidase pathway);L-arginine degradation X (arginine monooxygenase pathway)
1. guanidinobutyrase;guanidinobutyrate amidinohydrolase, EC 3.5.3.7
   H2O + 4-guanidinobutanoate -> 4-Aminobutanoate + Urea  (cytosol)
   Genes: TD01GL003291

rutin degradation
1. quercetin 2,3-dioxygenase, EC 1.13.11.24
   quercetin + O2 -> 2-protocatechuoylphloroglucinolcarboxylate + carbon monoxide  (cytosol)
   Genes: TD01GL003627

long chain fatty acid ester synthesis (engineered)
1. alcohol dehydrogenase;ethanol dehydrogenase, EC 1.1.5.5
   Acetaldehyde + UQH2 -> Ethanol + UQ  (cytosol)
   Genes: TD01GL003461

ammonia assimilation cycle II;L-glutamine biosynthesis III;L-glutamate biosynthesis V
1. glutamate synthase;glutamate synthase (ferredoxin), EC 1.4.7.1
   2-Oxoglutarate + L-Glutamine + 2 H+ + 2 Reduced-ferredoxins -> 2 L-Glutamate + 2 Oxidized-ferredoxins  (cytosol)
   Genes: TD01GL000729

nylon-6 oligomer degradation
1. 6-aminohexanoate linear dimer hydrolase, EC 3.5.1.46
   H2O + 6-aminohexanoate linear dimer -> 2 6-aminohexanoate  (cytosol)
   Genes: TD01GL002835

ammonia assimilation cycle I;L-glutamate biosynthesis IV
1. glutamate synthase;glutamate synthase (NADH-dependent), EC 1.4.1.14
   2-Oxoglutarate + L-Glutamine + NADH + H+ -> 2 L-Glutamate + NAD+  (cytosol)
   Genes: TD01GL000730 or TD01GL000729

methylglyoxal degradation V
1. L-lactate dehydrogenase, EC 1.1.2.3
   2 Cytochromes-C-Oxidized + L-Lactate -> 2 A-REDUCED-TORY-PROTEIN + 2 H+ + Pyruvate  (cytosol)
   Genes: TD01GL000070 or TD01GL001814

methylglyoxal degradation VI
1. D-lactate dehydrogenase (cytochrome), EC 1.1.2.4
   2 Cytochromes-C-Oxidized + D-Lactate -> 2 A-REDUCED-TORY-PROTEIN + 2 H+ + Pyruvate  (cytosol)
   Genes: TD01GL000685 or TD01GL001229 or TD01GL003507 or TD01GL001238
2. methylglyoxal reductase (NADH-dependent), EC 1.1.1.78
   D-Lactaldehyde + NAD+ <-> Methylglyoxal + NADH + H+  (cytosol)
   Genes: TD01GL001618 or TD01GL002976

L-glutamate degradation V (via hydroxyglutarate);pyruvate fermentation to acetate III;acetate and ATP formation from acetyl-CoA II
1. acetate-CoA ligase (ADP-forming), EC 6.2.1.13
   Acetate + ATP + CoA <-> Acetyl-CoA + ADP + phosphate  (cytosol)
   Genes: TD01GL001829

ethanol degradation III;chitin degradation to ethanol;cis-genanyl-CoA degradation;acetate conversion to acetyl-CoA;ethanol degradation IV;ethanol degradation II
1. acetyl-coA synthetase;acetyl CoA synthetase;acetate:CoA ligase (AMP-forming);acetyl-CoA synthetase (AMP-forming), EC 6.2.1.1
   Acetate + ATP + CoA -> Acetyl-CoA + AMP + Diphosphate  (cytosol)
   Genes: TD01GL001302

L-glutamate degradation V (via hydroxyglutarate);methylaspartate cycle;4-aminobutanoate degradation V;ethylene biosynthesis IV (engineered);L-alanine degradation II (to D-lactate);L-glutamate degradation I
1. glutamate dehydrogenase (NAD-dependent);NAD-dependent glutamate dehydrogenase, EC 1.4.1.2
   H2O + L-Glutamate + NAD+ -> 2-Oxoglutarate + ammonium + NADH + H+  (cytosol)
   Genes: TD01GL000864 or TD01GL001119

NAD biosynthesis from 2-amino-3-carboxymuconate semialdehyde;NAD salvage pathway V (PNC V cycle);NAD salvage pathway II (PNC IV cycle);NAD salvage pathway I (PNC VI cycle);pyridine nucleotide cycling (plants);NAD de novo biosynthesis I (from aspartate)
1. glutamine-dependent NAD(+) synthetase;NAD+ synthetase, glutamine dependent;NAD synthetase (glutamine dependent);glutamine-dependent NAD synthase, EC 6.3.5.1
   ATP + H2O + Deamino-NAD+ + L-Glutamine -> AMP + L-Glutamate + NAD+ + Diphosphate + H+  (cytosol)
   Genes: TD01GL003209

L-threonine degradation II
1. 2-amino-3-ketobutyrate coenzyme A ligase;2-amino-3-ketobutyrate CoA ligase, EC 2.3.1.29
   Acetyl-CoA + Glycine <-> L-2-Amino-3-oxobutanoate + CoA  (cytosol)
   Genes: TD01GL000626 or TD01GL002477

aerobactin biosynthesis
1. L-lysine 6-monooxygenase, EC 1.14.13.59
   L-Lysine + NADPH + O2 -> H2O + N6-hydroxy-L-lysine + NADP+  (cytosol)
   Genes: TD01GL003568

trans-4-hydroxy-L-proline degradation I
1. erythro-4-hydroxyl-L-glutamate aminotransferase;4-hydroxyglutamate transaminase, EC 2.6.1.23
   2-Oxoglutarate + erythro-4-hydroxy-L-glutamate <-> (4R)-4-hydroxy-2-oxoglutarate + L-Glutamate  (cytosol)
   Genes: TD01GL000380 or TD01GL001646
2. 4-hydroxy-2-ketoglutarate aldolase;4-hydroxy-2-oxoglutarate aldolase, EC 4.1.3.16
   (4R)-4-hydroxy-2-oxoglutarate <-> Glyoxylate + Pyruvate  (cytosol)
   Genes: TD01GL001439

photorespiration
1. glycolate oxidase, EC 1.1.3.15
   Glycolate + O2 -> Glyoxylate + Hydrogen peroxide  (cytosol)
   Genes: TD01GL001229 or TD01GL003032 or TD01GL001238 or TD01GL003030 or TD01GL000685 or TD01GL003507 or TD01GL003031

TCA cycle V (2-oxoglutarate:ferredoxin oxidoreductase);TCA cycle IV (2-oxoglutarate decarboxylase);glyoxylate cycle
1. isocitrate lyase, EC 4.1.3.1
   D-threo-isocitrate <-> Glyoxylate + Succinate  (cytosol)
   Genes: TD01GL001099

superpathway of L-aspartate and L-asparagine biosynthesis;L-glutamate degradation II
1. aspartate ammonia-lyase, EC 4.3.1.1
   L-Aspartate <-> ammonium + Fumarate  (cytosol)
   Genes: TD01GL001658

sulfate activation for sulfonation
1. adenylyl-sulfate kinase;APS kinase;adenylylsulfate kinase, EC 2.7.1.25
   Adenosine 5'-phosphosulfate + ATP -> ADP + 3'-Phosphoadenylyl sulfate + H+  (cytosol)
   Genes: TD01GL002496 or TD01GL002415

arginomycin biosynthesis;blasticidin S biosynthesis
1. cytidine 5'-phosphate hydrolase, EC 3.2.2.10
   CMP + H2O -> ribose-5-phosphate + Cytosine  (cytosol)
   Genes: TD01GL000399

UTP and CTP dephosphorylation I
1. CMP phosphatase, EC 3.1.3.91, 3.1.3.5
   CMP + H2O -> Cytidine + phosphate  (cytosol)
   Genes: TD01GL002927 or TD01GL002562 or TD01GL000254

methanol oxidation to carbon dioxide;formaldehyde oxidation IV (thiol-independent)
1. formaldehyde dehydrogenase, EC 1.2.1.46
   H2O + formaldehyde + NAD+ -> formate + NADH + 2 H+  (cytosol)
   Genes: TD01GL000418

methylamine degradation II
1. N-methyl glutamate dehydrogenase;methylglutamate dehydrogenase, EC 1.5.99.5
   an oxidized electron carrier + H2O + N-methyl-L-glutamate -> A(H2) + formaldehyde + L-Glutamate  (cytosol)
   Genes: TD01GL000426 or TD01GL000424

L-arginine degradation VII (arginase 3 pathway);L-ornithine degradation I (L-proline biosynthesis)
1. ornithine cyclodeaminase, EC 4.3.1.12
   Ornithine -> ammonium + L-Proline  (cytosol)
   Genes: TD01GL000677

L-phenylalanine biosynthesis II
1. arogenate dehydratase, EC 4.2.1.91
   L-arogenate + H+ -> CO2 + H2O + L-Phenylalanine  (cytosol)
   Genes: TD01GL002005

propanoyl-CoA degradation II;beta-alanine degradation II;myo-inositol degradation I;beta-alanine degradation I
1. malonate semialdehyde dehydrogenase;malonate-semialdehyde dehydrogenase, EC 1.2.1.18
   CoA + Malonate semialdehyde + NAD+ -> Acetyl-CoA + CO2 + NADH  (cytosol)
   Genes: TD01GL003363 or TD01GL003412 or TD01GL002757 or TD01GL002818

ethanol degradation III;hypotaurine degradation;ethanol degradation IV;ethanol degradation II
1. acetaldehyde dehydrogenase (NAD+), EC 1.2.1.3
   Acetaldehyde + H2O + NAD+ -> Acetate + NADH + 2 H+  (cytosol)
   Genes: TD01GL002933

1,3-propanediol biosynthesis (engineered);glycolysis III (from glucose);glycolysis I (from glucose 6-phosphate);glycolysis II (from fructose 6-phosphate);formaldehyde assimilation II (assimilatory RuMP Cycle);glycolysis IV (plant cytosol)
1. 6-phosphofructose kinase;6-phosphofructokinase, EC 2.7.1.11
   ATP + D-Fructose 6-phosphate -> ADP + beta-D-fructose 1,6-bisphosphate + H+  (cytosol)
   Genes: TD01GL002038

glycolysis IV (plant cytosol)
1. diphosphate:fructose-6-phosphate 1-phosphotransferase;diphosphatemdashfructose-6-phosphate 1-phosphotransferase, EC 2.7.1.90
   D-Fructose 6-phosphate + Diphosphate <-> beta-D-fructose 1,6-bisphosphate + H+ + phosphate  (cytosol)
   Genes: TD01GL002038

urea degradation I
1. urea carboxylase, EC 6.3.4.6
   ATP + CO2 + H2O + Urea -> ADP + urea-1-carboxylate + 2 H+ + phosphate  (cytosol)
   Genes: TD01GL003440

nitrate reduction VI (assimilatory)
1. ferredoxin--nitrate reductase, EC 1.7.7.2
   nitrate + 2 H+ + 2 Reduced-ferredoxins -> H2O + Nitrite + 2 Oxidized-ferredoxins  (cytosol)
   Genes: TD01GL000882

sucrose degradation V (sucrose alpha-glucosidase);sucrose degradation III (sucrose invertase)
1. sucrose invertase;neutral/alkaline invertase;sucrose alpha-glucosidase;sucrose beta-fructofuranosidase, EC 3.2.1.26, 3.2.1.48
   H2O + sucrose -> beta-D-fructofuranose + D-Glucose  (cytosol)
   Genes: TD01GL002083

sucrose degradation IV (sucrose phosphorylase)
1. sucrose phosphorylase, EC 2.4.1.7
   phosphate + sucrose -> beta-D-fructofuranose + alpha-D-glucopyranose 1-phosphate  (cytosol)
   Genes: TD01GL002576

1,3-propanediol biosynthesis (engineered);glycerol-3-phosphate shuttle;phosphatidate biosynthesis (yeast)
1. glycerol-3-phosphate dehydrogenase (NAD-dependent);glycerol 3-phosphate dehydrogenase, EC 1.1.1.8
   Dihydroxyacetone phosphate + NADH + H+ -> Glycerol 3-phosphate + NAD+  (cytosol)
   Genes: TD01GL002360

diacylglycerol and triacylglycerol biosynthesis;CDP-diacylglycerol biosynthesis I
1. glycerol-3-phosphate O-acyltransferase;acyl-CoA:sn-glycerol-3-phosphate 1-O-acyltransferase;glycerol-3-phosphate-O-acyltransferase;glycerol 3-phosphate acyltransferase, EC 2.3.1.15
   ACYL-COA + Glycerol 3-phosphate -> ACYL-SN-GLYCEROL-3P + CoA  (cytosol)
   Genes: TD01GL002269

mannitol cycle
1. D-mannitol 2-dehydrogenase, EC 1.1.1.67
   D-mannitol + NAD+ -> D-Fructose + NADH + H+  (cytosol)
   Genes: TD01GL001033

beta-alanine degradation II;beta-alanine biosynthesis II
1. beta-alanine transaminase;beta-alanine aminotransferase, EC 2.6.1.18
   L-Alanine + Malonate semialdehyde <-> Beta-Alanine + Pyruvate  (cytosol)
   Genes: TD01GL000876 or TD01GL000279 or TD01GL003364

beta-alanine degradation I
1. beta-alanine aminotransferase;4-aminobutyrate aminotransferase, mitochondrial, EC 2.6.1.19
   2-Oxoglutarate + Beta-Alanine <-> L-Glutamate + Malonate semialdehyde  (cytosol)
   Genes: TD01GL002450 or TD01GL000876 or TD01GL000279 or TD01GL003508 or TD01GL003369 or TD01GL000712

erythromycin D biosynthesis
1. 6-deoxyerythronolide B synthase, EC 2.3.1.94
   6 (S)-methylmalonyl-CoA + 6 NADPH + Propanoyl-CoA + 12 H+ -> 6 CO2 + 7 CoA + H2O + 6-deoxyerythronolide B + 6 NADP+  (cytosol)
   Genes: TD01GL002476

2,4-dinitrotoluene degradation
1. methylmalonate-semialdehyde dehydrogenase, EC 1.2.1.27
   CoA + 3-Oxo-2-methylpropanoate + H2O + NAD+ -> hydrogencarbonate + NADH + Propanoyl-CoA + H+  (cytosol)
   Genes: TD01GL003363 or TD01GL003412 or TD01GL002757 or TD01GL002818

beta-alanine biosynthesis II
1. PROPCOASYN-RXN, EC 1.3.8.1
   ETF-Oxidized + Propanoyl-CoA + H+ -> acryloyl-CoA + ETF-Reduced  (cytosol)
   Genes: TD01GL001317 or TD01GL002195

2-heptyl-3-hydroxy-4(1H)-quinolone biosynthesis;4-hydroxy-2(1H)-quinolone biosynthesis;aurachin A, B, C and D biosynthesis;aurachin RE biosynthesis;anthranilate degradation II (aerobic);anthranilate degradation III (anaerobic)
1. aminobenzoate-CoA ligase;2-aminobenzoate-CoA ligase;anthranilate-CoA ligase;anthranilate-coenzyme A ligase, EC 6.2.1.32
   Anthranilate + ATP + CoA -> anthraniloyl-CoA + AMP + Diphosphate  (cytosol)
   Genes: TD01GL001277

phosphatidylcholine resynthesis via glycerophosphocholine
1. glycerophosphocholine phosphodiesterase, EC 3.1.4.2
   H2O + Sn-Glycero-3-phosphocholine -> Choline + Glycerol 3-phosphate + H+  (cytosol)
   Genes: TD01GL002732

1,3-propanediol biosynthesis (engineered);glycolysis V (Pyrococcus);glycolysis III (from glucose);gluconeogenesis II (Methanobacterium thermoautotrophicum);gluconeogenesis I;glycolysis I (from glucose 6-phosphate);sucrose biosynthesis I (from photosynthesis);glycolysis II (from fructose 6-phosphate);gluconeogenesis III;Calvin-Benson-Bassham cycle;formaldehyde assimilation III (dihydroxyacetone cycle);formaldehyde assimilation II (assimilatory RuMP Cycle);glycolysis IV (plant cytosol)
1. fructose-1,6-bisphosphate aldolase;D-fructose-1,6-bisphosphate D-glyceraldehyde-3-phosphate-lyase (glycerone-phosphate-forming);fructose bisphosphate aldolase;fructose-bisphosphate aldolase;D-fructose 1,6-bisphosphate aldolase, EC 4.1.2.13
   beta-D-fructose 1,6-bisphosphate <-> Dihydroxyacetone phosphate + Glyceraldehyde 3-phosphate  (cytosol)
   Genes: TD01GL000048